Lysine metabolism in Bacteroides nov ERR2221375
Subsystem of AGORA2 Bacteroides nov ERR2221375, a genome-scale metabolic model of Bacteroides nov ERR2221375, version 2.01. It holds 5 reactions and 4 genes.

1. L,L-diaminopimelate aminotransferase, EC 2.6.1.83
   LL-2,6-Diaminoheptanedioate + 2-Oxoglutarate <=> L-glutamate + Water + proton + 2,3,4,5-Tetrahydrodipicolinate  (cytosol)
   Genes: ERR2221375.contigs.RAST.CDS.1027

2. diaminopimelate epimerase, EC 5.1.1.7
   LL-2,6-Diaminoheptanedioate <=> meso-2,6-Diaminoheptanedioate  (cytosol)
   Genes: ERR2221375.contigs.RAST.CDS.1028

3. diaminopimelate decarboxylase, EC 4.1.1.20
   meso-2,6-Diaminoheptanedioate + proton => Carbon dioxide + L-lysine  (cytosol)
   Genes: ERR2221375.contigs.RAST.CDS.3815

4. Lysine 2,3-aminomutase (EC 5.4.3.2)
   L-lysine <=> (3S)-3,6-Diaminohexanoate  (cytosol)
   Genes: ERR2221375.contigs.RAST.CDS.3464

5. L-2-Amino-6-oxopimelate conversion to 2,3,4,5-Tetrahydrodipicolinate (spontaneous)
   L-2-Amino-6-oxopimelate => Water + proton + 2,3,4,5-Tetrahydrodipicolinate  (cytosol)